One subsystem of GSMNTB1_1 (Braden-Griebel/mycogeneexplorer), a genome-scale metabolic model of Mycobacterium tuberculosis H37Rv: 4 reactions and 3 genes.
The model file names no subsystems; reactions are grouped by the subsystem or pathway that their identifiers have in BiGG, VMH, KEGG or MetaCyc, so a group may be only a fragment of its pathway.

reaction | equation | compartment | EC | gene rule | PMID
UDPP | undecaprenyl diphosphate <-> H + PI + undecaprenyl phosphate | cytosol | - | Rv2136c | -
iNJ661_ACGAMT | UDPNAG + undecaprenyl phosphate -> UMP + undecaprenyl diphospho N-acetyl glucosamine | cytosol | - | rfe | -
iNJ661_MI3PP | 1D-myo-inositol 3-phosphate -> PI + MI | cytosol | - | impA | -
iNJ661_MI4PP | 1D-myo-inositol 4-phosphate -> PI + MI | cytosol | - | impA | -

Genes: rfe, Rv2136c, impA

Subsystem: Peptidoglycan Metabolism